iMM904SL (BioSystemsUM/MEWpy), a genome-scale metabolic model of Saccharomyces cerevisiae S288C: subsystems with one or two reactions
The model file names no subsystems; reactions are grouped by the subsystem or pathway that their identifiers have in BiGG, VMH, KEGG or MetaCyc, so a group may be only a fragment of its pathway.

1. L glutamate 5 semialdehyde dehydratase  reversible  mitochondrial
   L Glutamate 5 semialdehyde <=> H2O + H + 1 Pyrroline 5 carboxylate  (mitochondrion)
2. D1 pyrroline 5 carboxylate dehydrogenase  mitochondrial, EC 1.5.1.12
   L Glutamate 5 semialdehyde + H2O + NADP+ => L Glutamate + 2 H + Nicotinamide adenine dinucleotide phosphate reduced  (mitochondrion)
   Genes: PUT2 [YHR037W]
Subsystem: Proline Metabolism

1. Acetyl-CoA ACP transacylase, EC 2.3.1.38
   acyl carrier protein + Acetyl CoA <=> CoA + Acetyl ACP  (cytoplasm)
   Genes: FAS1 [YKL182W] and FAS2 [YPL231W]
2. Malonyl-CoA-ACP transacylase, EC 2.3.1.39
   acyl carrier protein + Malonyl CoA <=> Malonyl acyl carrier protein + CoA  (cytoplasm)
   Genes: FAS1 [YKL182W] and FAS2 [YPL231W]
Subsystem: Membrane Lipid Metabolism

1. N acetylglucosamine 6 phosphate synthase, EC 2.3.1.4
   D Glucosamine 6 phosphate + Acetyl CoA <=> N Acetyl D glucosamine 6 phosphate + H + CoA  (cytoplasm)
   Genes: GNA1 [YFL017C]
2. Phosphoacetylglucosamine mutase, EC 5.4.2.3
   N Acetyl D glucosamine 6 phosphate <=> N Acetyl D glucosamine 1 phosphate  (cytoplasm)
   Genes: PCM1 [YEL058W]
Subsystem: Aminosugars metabolism

1. Formate dehydrogenase, EC 1.2.1.2
   Formate + NAD+ => Nicotinamide adenine dinucleotide reduced + CO2  (cytoplasm)
   Genes: (FDH1 [YOR388C] or FDH2 [YPL275W]) or YPL276W
Subsystem: Methane metabolism

1. NAPRTase (rev), EC 2.4.2.11
   H + Nicotinate + 5 Phospho alpha D ribose 1 diphosphate => Diphosphate + Nicotinate D ribonucleotide  (cytoplasm)
   Genes: NPT1 [YOR209C]
Subsystem: Nicotinate and nicotinamide metabolism

1. Pyridoxine oxidase, EC 1.4.3.5
   O2 + Pyridoxine <=> Pyridoxal + Hydrogen peroxide  (cytoplasm)
   Genes: PDX3 [YBR035C]
2. PDX5PO, EC 1.4.3.5
   Pyridoxine 5 phosphate + O2 <=> Pyridoxal 5 phosphate + Hydrogen peroxide  (cytoplasm)
   Genes: PDX3 [YBR035C]
Subsystem: Vitamin B6 metabolism

1. Xylitol dehydrogenase  D xyulose forming, EC 1.1.1.9
   Xylitol + NAD+ => Nicotinamide adenine dinucleotide reduced + D Xylulose + H  (cytoplasm)
   Genes: XYL2 [YLR070C]
2. Arabinose reductase, EC 1.1.1.21
   Nicotinamide adenine dinucleotide phosphate reduced + L Arabinose + H => L Arabinitol + NADP+  (cytoplasm)
   Genes: GRE3 [YHR104W]
Subsystem: Pentose and glucuronate interconversions

1. Phenylpyruvate decarboxylase, EC 4.1.1.-, 4.1.1.43
   Phenylpyruvate + H => Phenylacetaldehyde + CO2  (cytoplasm)
   Genes: ((PDC1 [YLR044C] or PDC5 [YLR134W]) or PDC6 [YGR087C]) or ARO10 [YDR380W]
Subsystem: Aromatic Compounds Degradation, Phenylacetyl CoA Catabolom

1. GARFTi, EC 2.1.2.2
   N1 5 Phospho D ribosyl glycinamide + 10 Formyltetrahydrofolate => 5 6 7 8 Tetrahydrofolate + N2 Formyl N1 5 phospho D ribosyl glycinamide + H  (cytoplasm)
   Genes: ADE8 [YDR408C]
2. PRASCS, EC 6.3.2.6
   5 amino 1 5 phospho D ribosyl imidazole 4 carboxylate + ATP + L Aspartate <=> ADP + Phosphate + H + S 2 5 Amino 1 5 phospho D ribosyl imidazole 4 carboxamidosuccinate  (cytoplasm)
   Genes: ADE1 [YAR015W]
Subsystem: Purine synthesis

1. D arabinose 1 dehydrogenase  NADP, EC 1.1.1.117
   D Arabinose + NADP+ => Nicotinamide adenine dinucleotide phosphate reduced + D Arabinono 1 4 lactone + H  (cytoplasm)
   Genes: ARA1 [YBR149W]
2. D arabinono 1 4 lactone oxidase, EC 1.1.3.37
   O2 + D Arabinono 1 4 lactone <=> D erythro Ascorbate + Hydrogen peroxide  (cytoplasm)
   Genes: ALO1 [YML086C]
Subsystem: Arabinose Metabolism

1. Pyruvate carboxylase, EC 6.4.1.1
   ATP + Bicarbonate + Pyruvate => ADP + Phosphate + Oxaloacetate + H  (cytoplasm)
   Genes: PYC1 [YGL062W] or PYC2 [YBR218C]
Subsystem: TCA cycle

1. Xylose reductase, EC 1.1.1.21
   D Xylose + Nicotinamide adenine dinucleotide phosphate reduced + H => NADP+ + Xylitol  (cytoplasm)
   Genes: GRE3 [YHR104W]
Subsystem: Xylose Metabolism

1. 4 Aminobenzoate mitochondrial transport via diffusion
   4 Aminobenzoate [extracellular] <=> 4 Aminobenzoate [cytoplasm]
Subsystem: Transport of unknown mechanism

1. Geranylgeranyltranstransferase, EC 2.5.1.81
   Isopentenyl diphosphate + Geranylgeranyl diphosphate => Diphosphate + all trans Pentaprenyl diphosphate  (cytoplasm)
Subsystem: Terpenoid backbone biosynthesis

1. Phosphoribosylaminoimidazole carboxylase, EC 4.1.1.21
   5 amino 1 5 phospho D ribosyl imidazole + CO2 <=> 5 amino 1 5 phospho D ribosyl imidazole 4 carboxylate + H  (cytoplasm)
   Genes: ADE2 [YOR128C]
Subsystem: IMP Biosynthesis

1. 2 aminoadipate transaminase, EC 2.6.1.39
   2 Oxoadipate + L Glutamate <=> 2 Oxoglutarate + L 2 Aminoadipate  (cytoplasm)
Subsystem: Lysine metabolism

1. R R  butanediol dehydrogenase, EC 1.1.1.4
   R R 2 3 Butanediol + NAD+ <=> Nicotinamide adenine dinucleotide reduced + R Acetoin + H  (cytoplasm)
   Genes: BDH1 [YAL060W]
2. HCO3 equilibration reaction, EC 4.2.1.1
   H + Bicarbonate <=> H2O + CO2  (cytoplasm)
Subsystem: Butanoate metabolism

1. GTHP, EC 1.11.1.9
   2 Reduced glutathione + Hydrogen peroxide <=> 2 H2O + Oxidized glutathione  (cytoplasm)
   Genes: (((GRX2 [YDR513W] or GRX1 [YCL035C]) or GPX2 [YBR244W]) or HYR1 [YIR037W]) or GPX1 [YKL026C]
2. Glutathione peroxidase  mitochondria, EC 1.11.1.9
   Hydrogen peroxide + 2 Reduced glutathione <=> 2 H2O + Oxidized glutathione  (mitochondrion)
   Genes: GRX5 [YPL059W]
Subsystem: Glutathione metabolism

1. HCO3 equilibrium reaction  nuclear, EC 4.2.1.1
   CO2 + H2O <=> Bicarbonate + H  (nucleus)
Subsystem: --

1. Acetyl Coa carboxylase  mitochondrial, EC 6.4.1.2
   Acetyl CoA + Bicarbonate + ATP <=> Phosphate + Malonyl CoA + H + ADP  (mitochondrion)
   Genes: HFA1 [YMR207C]
Subsystem: Fatty acid synthesis

1. L asparaginase  extracellular, EC 3.5.1.1
   H2O + L Asparagine => L Aspartate + Ammonium  (extracellular)
   Genes: ((ASP3-4 [YLR160C] or ASP3-3 [YLR158C]) or ASP3-2 [YLR157C]) or ASP3-1 [YLR155C]
Subsystem: Asparagine metabolism

1. C s24 sterol reductase  endoplamic reticular, EC 1.3.1.71
   Nicotinamide adenine dinucleotide phosphate reduced + Ergosta 5 7 22 24 28 tetraen 3beta ol + H => Ergosterol + NADP+  (endoplasmic Reticulum)
   Genes: ERG4 [YGL012W]
Subsystem: Steroid biosynthesis

1. Biotin acetyl CoA carboxylase ligase, EC 6.3.4.15
   Biotin + ATP + H => Diphosphate + Biotinyl 5 AMP  (cytoplasm)
   Genes: BPL1 [YDL141W]
Subsystem: Biotin metabolism

1. Hydrogen peroxide reductase (thioredoxin), EC 1.11.1.15, 1.11.1.16
   Hydrogen peroxide + Reduced thioredoxin => Oxidized thioredoxin + 2 H2O  (cytoplasm)
   Genes: (TRX1 [YLR043C] and TSA2 [YDR453C]) or (TRX2 [YGR209C] and TSA2 [YDR453C])
Subsystem: Cofactor and Prosthetic Group Metabolism

1. Glucokinase, EC 2.7.1.2
   D Glucose + ATP => beta D glucose 6 phosphate + ADP + H  (cytoplasm)
   Genes: GLK1 [YCL040W]
Subsystem: GlycolysisGluconeogenesis

1. SERATi, EC 2.3.1.30
   Acetyl CoA + L Serine => O Acetyl L serine + CoA  (cytoplasm)
Subsystem: Methionine and cysteine metabolism

1. ATP maintenance requirement, EC 3.6.1.15, 3.6.1.3, 3.6.1.5
   H2O + ATP => ADP + Phosphate + H  (cytoplasm)
Subsystem: Biomass and maintenance functions

1. Pyridoxal oxidase, EC 1.4.3.5
   Ammonium + 0.5 O2 + Pyridoxal + 2 H2O <=> Pyridoxamine + 2 Hydrogen peroxide  (cytoplasm)
   Genes: PDX3 [YBR035C]
Subsystem: Pyridoxine Metabolism

1. DCMP deaminase, EC 3.5.4.12
   H2O + dCMP + H <=> Ammonium + dUMP  (cytoplasm)
   Genes: DCD1 [YHR144C]
Subsystem: Pyrimidine metabolism

1. 2 HydroxybutyrateNAD oxidoreductase, EC 1.1.1.27
   2 Hydroxybutyrate + NAD+ <=> Nicotinamide adenine dinucleotide reduced + 2 Oxobutanoate + H  (cytoplasm)
Subsystem: Propanoate metabolism

1. CTP synthase  NH3, EC 6.3.4.2
   Ammonium + UTP + ATP => ADP + Phosphate + CTP + 2 H  (cytoplasm)
   Genes: URA7 [YBL039C] or URA8 [YJR103W]
Subsystem: Nucleotide Metabolism

1. Carnitine O acetyltransferase, EC 2.3.1.7
   Acetyl CoA + L Carnitine <=> O Acetylcarnitine + CoA  (cytoplasm)
   Genes: YAT1 [YAR035W] or YAT2 [YER024W]
Subsystem: Carnitine shuttle

1. Catalase, EC 1.11.1.6
   2 Hydrogen peroxide => O2 + 2 H2O  (cytoplasm)
   Genes: CTT1 [YGR088W]
Subsystem: ROS Detoxification

1. Itaconate  CoA ligase  ADP forming   mitochondrial, EC 6.2.1.5
   Itaconate + CoA + ATP <=> Phosphate + Itaconyl CoA + ADP  (mitochondrion)
   Genes: LSC2 [YGR244C] and LSC1 [YOR142W]
Subsystem: C5-Branched dibasic acid metabolism

1. Pyruvate peroxisomal transport via proton symport
   H [peroxisome] + Pyruvate [peroxisome] <=> H [cytoplasm] + Pyruvate [cytoplasm]
Subsystem: D-Alanine metabolism